Purine and Pyrimidine Biosynthesis in an organism or community that the file does not name
Subsystem of 150 (SBRG/bigg_models), a genome-scale metabolic model of an organism or community that the file does not name. It holds 26 reactions and 22 genes.

1. Phosphoribosylaminoimidazole carboxylase (mutase rxn) (AIRC3), EC 5.4.99.18
   5-amino-1-(5-phospho-D-ribosyl)imidazole-4-carboxylate ⇌ 5-phosphoribosyl-5-carboxyaminoimidazole  (cytosol)
   Genes: ECUMN_0563

2. Aspartate carbamoyltransferase (ASPCT), EC 2.1.3.2
   L-Aspartate + Carbamoyl phosphate → H+ + Phosphate + N-Carbamoyl-L-aspartate  (cytosol)
   Genes: (ECUMN_4777 and ECUMN_4778) or ECUMN_4778

3. Dihydroorotase (DHORTS), EC 3.5.2.3
   (S)-Dihydroorotate + H2O ⇌ H+ + N-Carbamoyl-L-aspartate  (cytosol)
   Genes: ECUMN_1236

4. CTP synthase (glutamine) (CTPS2), EC 6.3.4.2
   H2O + ATP + UTP + L-Glutamine → L-Glutamate + Phosphate + ADP + CTP + 2 H+  (cytosol)
   Genes: ECUMN_3111

5. Dihydoorotic acid dehydrogenase (quinone8) (DHORD2)
   Ubiquinone-8 + (S)-Dihydroorotate → Orotate + Ubiquinol-8  (cytosol)
   Genes: ECUMN_1134

6. Orotate phosphoribosyltransferase (ORPT), EC 2.4.2.10
   Orotidine 5'-phosphate + Diphosphate ⇌ Orotate + 5-Phospho-alpha-D-ribose 1-diphosphate  (cytosol)
   Genes: ECUMN_4157

7. Glutamine phosphoribosyldiphosphate amidotransferase (GLUPRT), EC 2.4.2.14
   5-Phospho-alpha-D-ribose 1-diphosphate + L-Glutamine + H2O → Diphosphate + L-Glutamate + 5-Phospho-beta-D-ribosylamine  (cytosol)
   Genes: ECUMN_2652

8. Phosphoribosylglycinamide synthase (PRAGSr), EC 6.3.4.13
   5-Phospho-beta-D-ribosylamine + ATP + Glycine ⇌ N1-(5-Phospho-D-ribosyl)glycinamide + Phosphate + H+ + ADP  (cytosol)
   Genes: ECUMN_4529

9. Phosphoribosylglycinamide formyltransferase (GARFT), EC 2.1.2.2
   N1-(5-Phospho-D-ribosyl)glycinamide + 10-Formyltetrahydrofolate ⇌ N2-Formyl-N1-(5-phospho-D-ribosyl)glycinamide + H+ + 5,6,7,8-Tetrahydrofolate  (cytosol)
   Genes: ECUMN_2814

10. Phosphoribosylformylglycinamidine synthase (PRFGS), EC 6.3.5.3
   L-Glutamine + ATP + N2-Formyl-N1-(5-phospho-D-ribosyl)glycinamide + H2O → 2-(Formamido)-N1-(5-phospho-D-ribosyl)acetamidine + H+ + ADP + L-Glutamate + Phosphate  (cytosol)
   Genes: ECUMN_2877

11. Phosphoribosylaminoimidazole synthase (PRAIS), EC 6.3.3.1
   ATP + 2-(Formamido)-N1-(5-phospho-D-ribosyl)acetamidine → Phosphate + 5-amino-1-(5-phospho-D-ribosyl)imidazole + ADP + 2 H+  (cytosol)
   Genes: ECUMN_2813

12. Phosphoribosylaminoimidazole carboxylase (AIRC2), EC 6.3.4.18
   ATP + Bicarbonate + 5-amino-1-(5-phospho-D-ribosyl)imidazole → H+ + Phosphate + ADP + 5-phosphoribosyl-5-carboxyaminoimidazole  (cytosol)
   Genes: ECUMN_0562

13. Phosphoribosylaminoimidazolecarboxamide formyltransferase (AICART), EC 2.1.2.3
   5-Amino-1-(5-Phospho-D-ribosyl)imidazole-4-carboxamide + 10-Formyltetrahydrofolate ⇌ 5-Formamido-1-(5-phospho-D-ribosyl)imidazole-4-carboxamide + 5,6,7,8-Tetrahydrofolate  (cytosol)
   Genes: ECUMN_4530

14. IMP cyclohydrolase (IMPC), EC 2.1.2.3, 3.5.4.10
   IMP + H2O ⇌ 5-Formamido-1-(5-phospho-D-ribosyl)imidazole-4-carboxamide  (cytosol)
   Genes: ECUMN_4530

15. GAR transformylase-T (GART), EC 2.1.2, 2.1.2.-
   N1-(5-Phospho-D-ribosyl)glycinamide + ATP + Formate → N2-Formyl-N1-(5-phospho-D-ribosyl)glycinamide + H+ + Phosphate + ADP  (cytosol)
   Genes: ECUMN_2146

16. Dihydroorotic acid (menaquinone-8) (DHORD5)
   Menaquinone 8 + (S)-Dihydroorotate → Orotate + Menaquinol 8  (cytosol)
   Genes: ECUMN_1134

17. Orotidine-5'-phosphate decarboxylase (OMPDC), EC 4.1.1.23
   Orotidine 5'-phosphate + H+ → CO2 + UMP  (cytosol)
   Genes: ECUMN_1584

18. Phosphoribosylaminoimidazolesuccinocarboxamide synthase (PRASCSi), EC 6.3.2.6
   L-Aspartate + ATP + 5-amino-1-(5-phospho-D-ribosyl)imidazole-4-carboxylate → H+ + (S)-2-[5-Amino-1-(5-phospho-D-ribosyl)imidazole-4-carboxamido]succinate + ADP + Phosphate  (cytosol)
   Genes: ECUMN_2789

19. Adenylosuccinate lyase (ADSL2r), EC 4.3.2.2
   (S)-2-[5-Amino-1-(5-phospho-D-ribosyl)imidazole-4-carboxamido]succinate ⇌ Fumarate + 5-Amino-1-(5-Phospho-D-ribosyl)imidazole-4-carboxamide  (cytosol)
   Genes: ECUMN_1375

20. Adenylsuccinate lyase (ADSL1r), EC 4.3.2.2
   N6-(1,2-Dicarboxyethyl)-AMP ⇌ Fumarate + AMP  (cytosol)
   Genes: ECUMN_1375

21. Fumarate dependent DHORD (DHORDfum), EC 1.3.98.1
   Fumarate + (S)-Dihydroorotate → Orotate + Succinate  (cytosol)

22. PRASCS
   L-Aspartate + 5-amino-1-(5-phospho-D-ribosyl)imidazole-4-carboxylate + ATP ⇌ H+ + (S)-2-[5-Amino-1-(5-phospho-D-ribosyl)imidazole-4-carboxamido]succinate + Phosphate + ADP  (cytosol)
   Genes: ECUMN_2789

23. Adenylosuccinate synthase (ADSS), EC 6.3.4.4
   L-Aspartate + GTP + IMP → 2 H+ + GDP + Phosphate + N6-(1,2-Dicarboxyethyl)-AMP  (cytosol)
   Genes: ECUMN_4710

24. GMP reductase (GMPR), EC 1.7.1.7
   2 H+ + NADPH + GMP → NADP+ + Ammonium + IMP  (cytosol)
   Genes: ECUMN_0102

25. IMP dehydrogenase (IMPD), EC 1.1.1.205
   H2O + IMP + NAD+ → Xanthosine 5'-phosphate + H+ + NADH  (cytosol)
   Genes: ECUMN_2824

26. GMP synthase (GMPS2), EC 6.3.5.2
   L-Glutamine + ATP + H2O + Xanthosine 5'-phosphate → Diphosphate + AMP + L-Glutamate + 2 H+ + GMP  (cytosol)
   Genes: ECUMN_2823